Pentose phosphate pathway in an organism or community that the file does not name
Subsystem of StdEciJO1366 (JBEI/edd), a genome-scale metabolic model of an organism or community that the file does not name. It holds 12 reactions and 1 gene.
The model file names no subsystems; reactions are grouped by the subsystem or pathway that their identifiers have in BiGG, VMH, KEGG or MetaCyc, so a group may be only a fragment of its pathway.

reaction | equation | compartment | EC | gene rule | PMID
G6PDH2r: Glucose 6-phosphate dehydrogenase | D-Glucose 6-phosphate + NADP+ <=> 6-phospho-D-glucono-1,5-lactone + H+ + NADPH | cytosol | 1.1.1.363, 1.1.1.49 | N.A. | -
PGL: 6-phosphogluconolactonase | 6-phospho-D-glucono-1,5-lactone + H2O => 6-Phospho-D-gluconate + H+ | cytosol | 3.1.1.31 | N.A. | -
EDD: 6-phosphogluconate dehydratase | 6-Phospho-D-gluconate => 2-Dehydro-3-deoxy-D-gluconate 6-phosphate + H2O | cytosol | 4.2.1.12 | N.A. | -
EDA: 2-dehydro-3-deoxy-phosphogluconate aldolase | 2-Dehydro-3-deoxy-D-gluconate 6-phosphate => Glyceraldehyde 3-phosphate + Pyruvate | cytosol | 4.1.2.14, 4.1.2.55 | N.A. | -
TALA: Transaldolase | Glyceraldehyde 3-phosphate + Sedoheptulose 7-phosphate <=> D-Erythrose 4-phosphate + D-Fructose 6-phosphate | cytosol | 2.2.1.2 | N.A. | -
FBA3: Sedoheptulose 1,7-bisphosphate D-glyceraldehyde-3-phosphate-lyase | Sedoheptulose 1,7-bisphosphate <=> Dihydroxyacetone phosphate + D-Erythrose 4-phosphate | cytosol | 4.1.2, 4.1.2.13 | N.A. | -
TKT2: Transketolase | D-Erythrose 4-phosphate + D-Xylulose 5-phosphate <=> D-Fructose 6-phosphate + Glyceraldehyde 3-phosphate | cytosol | 2.2.1.1 | N.A. | -
TKT1: Transketolase | alpha-D-Ribose 5-phosphate + D-Xylulose 5-phosphate <=> Glyceraldehyde 3-phosphate + Sedoheptulose 7-phosphate | cytosol | 2.2.1.1 | N.A. | -
PFK_3: Phosphofructokinase (s7p) | ATP + Sedoheptulose 7-phosphate => ADP + H+ + Sedoheptulose 1,7-bisphosphate | cytosol | 2.7.1, 2.7.1.11 | N.A. | -
GND: Phosphogluconate dehydrogenase | 6-Phospho-D-gluconate + NADP+ => CO2 + NADPH + D-Ribulose 5-phosphate | cytosol | 1.1.1.351, 1.1.1.44 | N.A. | -
RPE: Ribulose 5-phosphate 3-epimerase | D-Ribulose 5-phosphate <=> D-Xylulose 5-phosphate | cytosol | 5.1.3.1 | N.A. | -
RPI: Ribose-5-phosphate isomerase | alpha-D-Ribose 5-phosphate <=> D-Ribulose 5-phosphate | cytosol | 5.3.1.6 | N.A. | -